# Cardiolipin Biosynthesis CL(i-12:0/i-12:0/14:0/i-18:0) (SMP0431007)

Organism: Mus musculus
Category: Metabolite Pathway / Metabolic

## Summary
Cardiolipin (CL) is an important component of the inner mitochondrial membrane where it constitutes about 20% of the total lipid composition. It is essential for the optimal function of numerous enzymes that are involved in mitochondrial energy metabolism (Wikipedia). Cardiolipin biosynthesis occurs mainly in the mitochondria, but there also exists an alternative synthesis route for CDP-diacylglycerol that takes place in the endoplasmic reticulum. This second route may supplement this pathway. All membrane-localized enzymes are coloured dark green in the image. First, dihydroxyacetone phosphate (or glycerone phosphate) from glycolysis is used by the cytosolic enzyme glycerol-3-phosphate dehydrogenase [NAD(+)] to synthesize sn-glycerol 3-phosphate. Second, the mitochondrial outer membrane enzyme glycerol-3-phosphate acyltransferase esterifies an acyl-group to the sn-1 position of sn-glycerol 3-phosphate to form 1-acyl-sn-glycerol 3-phosphate (lysophosphatidic acid or LPA). Third, the enzyme 1-acyl-sn-glycerol-3-phosphate acyltransferase converts LPA into phosphatidic acid (PA or 1,2-diacyl-sn-glycerol 3-phosphate) by esterifying an acyl-group to the sn-2 position of the glycerol backbone. PA is then transferred to the inner mitochondrial membrane to continue cardiolipin synthesis. Fourth, magnesium-dependent phosphatidate cytidylyltransferase catalyzes the conversion of PA into CDP-diacylglycerol. Fifth, CDP-diacylglycerol--glycerol-3-phosphate 3-phosphatidyltransferase synthesizes phosphatidylglycerophosphate (PGP). Sixth, phosphatidylglycerophosphatase and protein-tyrosine phosphatase dephosphorylates PGP to form phosphatidylglycerol (PG). Last, cardiolipin synthase catalyzes the synthesis of cardiolipin by transferring a phosphatidyl group from a second CDP-diacylglycerol to PG. It requires a divalent metal cation cofactor.

## Reactions among these elements
1. Dihydroxyacetone phosphate + NADH => Glycerol 3-phosphate + NAD; catalyst: Glycerol-3-phosphate dehydrogenase [NAD(+)], cytoplasmic (Gpd1)
2. Isododecanoyl-CoA + Glycerol 3-phosphate => Coenzyme A + LysoPA(i-12:0/0:0); catalyst: Glycerol-3-phosphate acyltransferase
3. LysoPA(i-12:0/0:0) + Isododecanoyl-CoA => PA(i-12:0/i-12:0) + Coenzyme A; catalyst: 1-Acyl-sn-glycerol-3-phosphate acyltransferase epsilon
4. Cytidine triphosphate + PA(i-12:0/i-12:0) => Pyrophosphate + CDP-DG(i-12:0/i-12:0); catalyst: Phosphatidate cytidylyltransferase 2
5. CDP-DG(i-12:0/i-12:0) + Glycerol 3-phosphate => PGP(i-12:0/i-12:0) + Cytidine monophosphate; catalyst: CDP-diacylglycerol--glycerol-3-phosphate 3-phosphatidyltransferase, mitochondrial

## Proteins
Glycerol-3-phosphate dehydrogenase [NAD(+)], cytoplasmic (Gpd1, P13707); Glycerol-3-phosphate dehydrogenase [NAD(+)], cytoplasmic (Gpd1, Q5DTS5); 1-Acyl-sn-glycerol-3-phosphate acyltransferase epsilon (Agpat5, Q9D1E8); 1-acyl-sn-glycerol-3-phosphate acyltransferase epsilon (Agpat5, Q8CGN6); Phosphatidate cytidylyltransferase 2 (Cds2, Q99L43); Phosphatidate cytidylyltransferase 2 (Cds2, Q6NSU1); CDP-diacylglycerol--glycerol-3-phosphate 3-phosphatidyltransferase, mitochondrial (Pgs1, Q8BHF7); CDP-diacylglycerol--glycerol-3-phosphate 3-phosphatidyltransferase, mitochondrial (Pgs1, Q8R4R7); Phosphatidylglycerophosphatase and protein-tyrosine phosphatase 1 (Ptpmt1, Q66GT5); Phosphatidylglycerophosphatase and protein-tyrosine phosphatase 1 (Ptpmt1, Q9D622); Glycerol-3-phosphate acyltransferase; Cardiolipin synthase

## Genes in the diagram
Gpam, Crls1

## Metabolites
CDP-DG(i-12:0/i-12:0); Coenzyme A; Cytidine monophosphate; Cytidine triphosphate; Dihydroxyacetone phosphate; Glycerol 3-phosphate; Hydrogen Ion; Isododecanoyl-CoA; LysoPA(i-12:0/0:0); NAD; NADH; PA(i-12:0/i-12:0); PG(16:0/16:0); PGP(i-12:0/i-12:0); Phosphate; Pyrophosphate; Water

## References
PMID 3027100, PMID 3755721, PMID 3015943, PMID 1721057, PMID 16682971, PMID 16141072